One subsystem of AGORA2 Salmonella enterica subsp enterica serovar Hartford str 2012K 0272, a genome-scale metabolic model of Salmonella enterica subsp enterica serovar Hartford str 2012K 0272, version 2.01: 6 reactions and 7 genes.

- N-Acetyl-D-galactosaminyl-1,4-beta-N-acetylneuraminyl-2,3-alpha-D- galactosyl-1,4-beta-D-glucosylceramide + H2O <-> N-acetylneuraminate + GA2 in the cytosol. N-Acetyl-D-galactosaminyl-(N-acetylneuraminyl)-D-galactosyl-D-glucosylceramide Hydrolase, encoded by WP_000871554.1 or L092_RS0120705.
- beta-D-Galactosyl-1,4-beta-D-glucosylceramide + N-acetylneuraminate <-> alpha-N-acetylneuraminosyl-(2->3)-beta-D-galactosyl-(1->4)-beta-D-glucosylceramide(1-) + H2O in the cytosol. (N-Acetylneuraminyl)-D-galactosyl-D-glucosylceramide hydrolase, encoded by L092_RS0120705 or WP_000871554.1.
- N-acetylneuraminosyl-D-galactosyl-N-acetyl-D-galactosaminyl-(N-acetylneuraminosyl)-D-galactosyl-D-glucosylceramide dianion + H2O -> N-acetylneuraminate + ganglioside GM1 in the cytosol. Sialidase, Cytosol (Neu2), encoded by L092_RS0120705 or WP_000871554.1.
- H+ + Palmitoyl-CoA (n-C16:0CoA) + L-serine -> (2S)-1-hydroxy-3-oxooctadecan-2-aminium + CO2 + CoA in the cytosol. Serine C-Palmitoyltransferase (EC 2.3.1.50), encoded by WP_000149707.1. KEGG R01281; MetaNetX MNXR104347.
- H2O + sphingomyelin betaine -> choline phosphate(1-) + N-acylsphingosine + H+ in the cytosol. Sphingomyelin Phosphodiesterase (EC 3.1.4.12), encoded by L092_RS0104640 or L092_RS23705 or WP_000589404.1.
- N-acylsphingosine + Phosphatidylcholine -> diglyceride + sphingomyelin betaine in the cytosol. Sphingomyelin Synthase (Homo Sapiens), encoded by WP_000458894.1. MetaNetX MNXR104453.

Genes: WP_000871554.1, L092_RS0120705, L092_RS0104640, L092_RS23705, WP_000589404.1, WP_000149707.1, WP_000458894.1

Subsystem: Sphingolipid metabolism